Skeletal Muscle ['T3(81400)'] (ACabbia/tissueModels-distance): ANDROGEN AND ESTROGEN SYNTHESIS AND METABOLISM
Organism: an organism or community that the file does not name
18 reactions and 5 genes.
The model file names no subsystems; reactions are grouped by the subsystem or pathway that their identifiers have in BiGG, VMH, KEGG or MetaCyc, so a group may be only a fragment of its pathway.

1. RE1635 (RE1635M)
   17beta-estradiol-2,3-quinone + glutathionate(1-) ⇌ 2-hydroxy-17beta-estradiol-4-S-glutathione  (mitochondrion)
   Genes: HGNC:16906 or HGNC:4643 or HGNC:7061

2. RE1635 (RE1635R)
   17beta-estradiol-2,3-quinone + glutathionate(1-) ⇌ 2-hydroxy-17beta-estradiol-4-S-glutathione  (endoplasmic reticulum)
   Genes: HGNC:7061 or HGNC:7063 or HGNC:7064

3. RE1635 (RE1635X)
   17beta-estradiol-2,3-quinone + glutathionate(1-) ⇌ 2-hydroxy-17beta-estradiol-4-S-glutathione  (peroxisome)
   Genes: HGNC:16906

4. RE1815 (RE1815M)
   estrone-2,3-quinone + glutathionate(1-) ⇌ 2-hydroxyestrone-1-S-glutathione  (mitochondrion)
   Genes: HGNC:16906 or HGNC:4643 or HGNC:7061

5. RE1815 (RE1815R)
   estrone-2,3-quinone + glutathionate(1-) ⇌ 2-hydroxyestrone-1-S-glutathione  (endoplasmic reticulum)
   Genes: HGNC:7061 or HGNC:7063 or HGNC:7064

6. RE1815 (RE1815X)
   estrone-2,3-quinone + glutathionate(1-) ⇌ 2-hydroxyestrone-1-S-glutathione  (peroxisome)
   Genes: HGNC:16906

7. RE1816 (RE1816M)
   17beta-estradiol-3,4-quinone + glutathionate(1-) ⇌ 4-hydroxy-17beta-estradiol-2-S-glutathione  (mitochondrion)
   Genes: HGNC:16906 or HGNC:4643 or HGNC:7061

8. RE1816 (RE1816R)
   17beta-estradiol-3,4-quinone + glutathionate(1-) ⇌ 4-hydroxy-17beta-estradiol-2-S-glutathione  (endoplasmic reticulum)
   Genes: HGNC:7061 or HGNC:7063 or HGNC:7064

9. RE1816 (RE1816X)
   17beta-estradiol-3,4-quinone + glutathionate(1-) ⇌ 4-hydroxy-17beta-estradiol-2-S-glutathione  (peroxisome)
   Genes: HGNC:16906

10. RE1817 (RE1817M)
   estrone-3,4-quinone + glutathionate(1-) ⇌ 4-hydroxyestrone-2-S-glutathione  (mitochondrion)
   Genes: HGNC:16906 or HGNC:4643 or HGNC:7061

11. RE1817 (RE1817R)
   estrone-3,4-quinone + glutathionate(1-) ⇌ 4-hydroxyestrone-2-S-glutathione  (endoplasmic reticulum)
   Genes: HGNC:7061 or HGNC:7063 or HGNC:7064

12. RE1817 (RE1817X)
   estrone-3,4-quinone + glutathionate(1-) ⇌ 4-hydroxyestrone-2-S-glutathione  (peroxisome)
   Genes: HGNC:16906

13. RE2318 (RE2318M)
   17beta-estradiol-2,3-quinone + glutathionate(1-) ⇌ 2-hydroxy-17beta-estradiol-1-S-glutathione  (mitochondrion)
   Genes: HGNC:16906 or HGNC:4643 or HGNC:7061

14. RE2318 (RE2318R)
   17beta-estradiol-2,3-quinone + glutathionate(1-) ⇌ 2-hydroxy-17beta-estradiol-1-S-glutathione  (endoplasmic reticulum)
   Genes: HGNC:7061 or HGNC:7063 or HGNC:7064

15. RE2318 (RE2318X)
   17beta-estradiol-2,3-quinone + glutathionate(1-) ⇌ 2-hydroxy-17beta-estradiol-1-S-glutathione  (peroxisome)
   Genes: HGNC:16906

16. RE2319 (RE2319M)
   estrone-2,3-quinone + glutathionate(1-) ⇌ 2-hydroxyestrone-4-S-glutathione  (mitochondrion)
   Genes: HGNC:16906 or HGNC:4643 or HGNC:7061

17. RE2319 (RE2319R)
   estrone-2,3-quinone + glutathionate(1-) ⇌ 2-hydroxyestrone-4-S-glutathione  (endoplasmic reticulum)
   Genes: HGNC:7061 or HGNC:7063 or HGNC:7064

18. RE2319 (RE2319X)
   estrone-2,3-quinone + glutathionate(1-) ⇌ 2-hydroxyestrone-4-S-glutathione  (peroxisome)
   Genes: HGNC:16906

Genes: HGNC:16906, HGNC:4643, HGNC:7061, HGNC:7063, HGNC:7064